One subsystem of Generated by homology with MetaCyc database (JunGeng/Microbiota-D3), a genome-scale metabolic model of Ruminococcaceae bacterium D16: 8 reactions and 7 genes.

1. phosphoribosyl-ATP pyrophosphatase;phosphoribosyl-ATP pyrophosphohydrolase, EC 3.6.1.31
   1-(5-phospho-beta-D-ribosyl)-ATP + H2O => 1-(5-phospho-beta-D-ribosyl)-AMP + diphosphate + 2 H+  (system)
   Genes: WP_020989504.1

2. phosphoribosyl-AMP cyclohydrolase, EC 3.5.4.19
   1-(5-phospho-beta-D-ribosyl)-AMP + H2O => 1-(5-phospho-beta-D-ribosyl)-5-[(5-phosphoribosylamino)methylideneamino]imidazole-4-carboxamide  (system)
   Genes: WP_020989504.1

3. N1-((5'-phosphoribosyl)-formimino)-5-iminoimidazole-4-carboxyamide ribonucleotide isomerase;1-(5-phosphoribosyl)-5-[(5-phosphoribosylamino)methylideneamino]imidazole-4-carboxamide isomerase;phosphoribosyl-formimino-5-aminoimidazole-4-carboxamide ribonucleotide isomerase, EC 5.3.1.16
   1-(5-phospho-beta-D-ribosyl)-5-[(5-phosphoribosylamino)methylideneamino]imidazole-4-carboxamide => phosphoribulosylformimino-AICAR-phosphate  (system)
   Genes: WP_008980128.1

4. imidazole-glycerol-phosphate synthase;imidazole glycerol phosphate synthase, EC 4.3.2.10
   L-glutamine + phosphoribulosylformimino-AICAR-phosphate => 5-amino-1-(5-phospho-D-ribosyl)imidazole-4-carboxamide + D-erythro-imidazole-glycerol-phosphate + L-glutamate + H+  (system)
   Genes: WP_008980127.1 or WP_008980129.1

5. imidazoleglycerol-phosphate dehydratase;imidazoleglycerolphosphate dehydratase;imidazoleglycerol phosphate dehydratase, EC 4.2.1.19
   D-erythro-imidazole-glycerol-phosphate => imidazole acetol-phosphate + H2O  (system)
   Genes: WP_008980123.1

6. histidinol-phosphate aminotransferase;histidinol phosphate aminotransferase;L-histidinol-phosphate:2-oxoglutarate aminotransferase, EC 2.6.1.9
   2-oxoglutarate + L-histidinol phosphate <=> L-glutamate + imidazole acetol-phosphate  (system)
   Genes: WP_008980122.1

7. histidinol dehydrogenase
   histidinol + NAD+ <=> histidinal + NADH + H+  (system)
   Genes: WP_008980126.1
   Evidence: PMID 8037463, 22303266

8. histidinol dehydrogenase;histidinal dehydrogenase
   histidinal + NAD+ + H2O => L-histidine + NADH + 2 H+  (system)
   Genes: WP_008980126.1
   Evidence: PMID 8037463, 22303266

Subsystem: L-histidine biosynthesis